A KEGG organism pathway
Organism: Halorubrum sp. PV6 (Prokaryotes > Archaea > Methanobacteriota > Halorubrum)
Genes are placed on KEGG's reference pathway by orthology. The organism may not use every step.
Only part of this genome's gene assignments is listed here.

Reaction sequence 1:
1. D-Fructose 6-phosphate => D-Glucosamine 6-phosphate. L-Glutamine + D-Fructose 6-phosphate <=> L-Glutamate + D-Glucosamine 6-phosphate (R00768, EC 2.6.1.16). Catalysed by glutamine---fructose-6-phosphate transaminase (isomerizing): glmS (DOS48_05090).
2. D-Glucosamine 6-phosphate => alpha-D-Glucosamine 1-phosphate. alpha-D-Glucosamine 1-phosphate <=> D-Glucosamine 6-phosphate (R02060, EC 5.4.2.10). Catalysed by phosphoglucosamine mutase: glmM (DOS48_05065).
3. alpha-D-Glucosamine 1-phosphate => N-Acetyl-alpha-D-glucosamine 1-phosphate. Acetyl-CoA + alpha-D-Glucosamine 1-phosphate <=> CoA + N-Acetyl-alpha-D-glucosamine 1-phosphate (R05332, EC 2.3.1.157). Catalysed by UDP-N-acetylglucosamine diphosphorylase / glucose-1-phosphate thymidylyltransferase / UDP-N-acetylgalactosamine diphosphorylase / glucosamine-1-phosphate N-acetyltransferase / galactosamine-1-phosphate N-acetyltransferase: DOS48_05080.
4. N-Acetyl-alpha-D-glucosamine 1-phosphate => UDP-N-acetyl-alpha-D-glucosamine. UTP + N-Acetyl-alpha-D-glucosamine 1-phosphate <=> Diphosphate + UDP-N-acetyl-alpha-D-glucosamine (R00416, EC 2.7.7.23). Catalysed by UDP-N-acetylglucosamine diphosphorylase / glucose-1-phosphate thymidylyltransferase / UDP-N-acetylgalactosamine diphosphorylase / glucosamine-1-phosphate N-acetyltransferase / galactosamine-1-phosphate N-acetyltransferase: DOS48_05080.

Reaction sequence 2 (genes listed for only part of it):
1. D-Fructose 6-phosphate => D-Glucosamine 6-phosphate. Reaction R00768 (glmS), as in step 1 of reaction sequence 1.
2. D-Glucosamine 6-phosphate <=> D-Galactosamine 6-phosphate. Reaction R12220.
3. D-Galactosamine 6-phosphate => alpha-D-Galactosamine 1-phosphate. Reaction R12221.
4. alpha-D-Galactosamine 1-phosphate => N-Acetyl-alpha-D-galactosamine 1-phosphate. Acetyl-CoA + alpha-D-Galactosamine 1-phosphate <=> CoA + N-Acetyl-alpha-D-galactosamine 1-phosphate (R12242, EC 2.3.1.276). Catalysed by UDP-N-acetylglucosamine diphosphorylase / glucose-1-phosphate thymidylyltransferase / UDP-N-acetylgalactosamine diphosphorylase / glucosamine-1-phosphate N-acetyltransferase / galactosamine-1-phosphate N-acetyltransferase: DOS48_05080.
5. N-Acetyl-alpha-D-galactosamine 1-phosphate => UDP-N-acetyl-D-galactosamine. UTP + N-Acetyl-alpha-D-galactosamine 1-phosphate <=> Diphosphate + UDP-N-acetyl-D-galactosamine (R10183, EC 2.7.7.83). Catalysed by UDP-N-acetylglucosamine diphosphorylase / glucose-1-phosphate thymidylyltransferase / UDP-N-acetylgalactosamine diphosphorylase / glucosamine-1-phosphate N-acetyltransferase / galactosamine-1-phosphate N-acetyltransferase: DOS48_05080.

Reaction sequence 3 (genes listed for only part of it):
1. alpha-D-Glucose => alpha-D-Glucose 6-phosphate. ATP + alpha-D-Glucose <=> ADP + alpha-D-Glucose 6-phosphate (R01786, EC 2.7.1.2). Catalysed by glucokinase: DOS48_00220.
2. alpha-D-Glucose 6-phosphate => D-Glucose 1-phosphate. D-Glucose 1-phosphate <=> alpha-D-Glucose 6-phosphate (R00959, EC 5.4.2.2). Catalysed by phosphomannomutase / phosphoglucomutase: glmM (DOS48_11345).
3. D-Glucose 1-phosphate => UDP-glucose. Reaction R00289.

Reaction sequence 4 (genes listed for only part of it):
1. UDP-N,N'-diacetylbacillosamine => 2,4-Diacetamido-2,4,6-trideoxy-D-mannopyranose. UDP-N,N'-diacetylbacillosamine + H2O <=> UDP + 2,4-Diacetamido-2,4,6-trideoxy-D-mannopyranose (R10187, EC 3.2.1.184). Catalysed by GDP/UDP-N,N'-diacetylbacillosamine 2-epimerase (hydrolysing): neuC (DOS48_05295).
2. 2,4-Diacetamido-2,4,6-trideoxy-D-mannopyranose => N,N'-Diacetyllegionaminate. 2,4-Diacetamido-2,4,6-trideoxy-D-mannopyranose + Phosphoenolpyruvate + H2O <=> N,N'-Diacetyllegionaminate + Orthophosphate (R10304, EC 2.5.1.101). Catalysed by N,N'-diacetyllegionaminate synthase: neuB (DOS48_05315).
3. N,N'-Diacetyllegionaminate => CMP-N,N'-diacetyllegionaminate. Reaction R10182.

Further reactions:
* UDP-N-acetyl-alpha-D-glucosamine => UDP-2-acetamido-2,6-dideoxy-beta-L-arabino-hexos-4-ulose. UDP-N-acetyl-alpha-D-glucosamine <=> UDP-2-acetamido-2,6-dideoxy-beta-L-arabino-hexos-4-ulose + H2O (R09697, EC 4.2.1.115). Catalysed by UDP-N-acetylglucosamine 4,6-dehydratase: DOS48_05285.
* D-Glucose 1-phosphate => dTDP-glucose. dTTP + D-Glucose 1-phosphate <=> Diphosphate + dTDP-glucose (R02328, EC 2.7.7.24). Catalysed by glucose-1-phosphate thymidylyltransferase: DOS48_04365, DOS48_05085, DOS48_05200; UDP-N-acetylglucosamine diphosphorylase / glucose-1-phosphate thymidylyltransferase / UDP-N-acetylgalactosamine diphosphorylase / glucosamine-1-phosphate N-acetyltransferase / galactosamine-1-phosphate N-acetyltransferase: DOS48_05080.
* D-Mannose 6-phosphate <=> D-Mannose 1-phosphate (R01818, EC 5.4.2.8). Catalysed by phosphomannomutase / phosphoglucomutase: glmM.
* UDP-glucose => UDP-glucuronate. UDP-glucose + H2O + 2 NAD+ <=> UDP-glucuronate + 2 NADH + 2 H+ (R00286, EC 1.1.1.22). Catalysed by UDPglucose 6-dehydrogenase: DOS48_04880.
* UDP-glucose <=> UDP-alpha-D-galactose (R00291, EC 5.1.3.2). Catalysed by UDP-glucose 4-epimerase: DOS48_05040, DOS48_05235, DOS48_08335, DOS48_13000.
* alpha-D-Glucose 6-phosphate <=> D-Fructose 6-phosphate (R13199, EC 5.3.1.9). Catalysed by glucose-6-phosphate isomerase: DOS48_11480.
* D-Fructose => D-Fructose 6-phosphate. ATP + D-Fructose <=> ADP + D-Fructose 6-phosphate (R00760, EC 2.7.1.4). Catalysed by fructokinase: DOS48_10435.

Name of this pathway: Biosynthesis of nucleotide sugars - Halorubrum sp. PV6
KEGG pathway halp01250
Class: Pathway map

Modules complete in this genome:
* UDP-GlcNAc biosynthesis, prokaryotes, Fru-6P => UDP-GlcNAc (M00909)
